CC (cumbof/muODE): L-proline biosynthesis I
Organism: an organism or community that the file does not name
9 reactions and 3 genes.

1. ATP:L-glutamate 5-phosphotransferase (rxn00179_c0), EC 2.7.2.11
   ATP + L-Glutamate <-> ADP + L-Glutamyl 5-phosphate  (cytosol)
   Genes: CP102277_1_2084

2. L-glutamate-5-semialdehyde:NADP+ 5-oxidoreductase (phosphorylating) (rxn02373_c0), EC 1.2.1.41
   H+ + NADPH + L-Glutamyl 5-phosphate -> Phosphate + NADP + L-Glutamate5-semialdehyde  (cytosol)
   Genes: CP102277_1_2083

3. L-glutamate 5-semialdehyde dehydratase (spontaneous) (rxn02374_c0)
   L-Glutamate5-semialdehyde -> H2O + H+ + 1-Pyrroline-5-carboxylate  (cytosol)

4. L-Proline:NAD+ 5-oxidoreductase (rxn00929_c0), EC 1.5.1.2
   2 H+ + NADH + 1-Pyrroline-5-carboxylate -> NAD + L-Proline  (cytosol)
   Genes: CP102277_1_2298

5. proline oxidase (rxn13741_c0), EC 1.5.1.2
   L-Proline + Ubiquinone-8 -> H+ + 1-Pyrroline-5-carboxylate + Ubiquinol-8  (cytosol)
   Genes: CP102277_1_2298

6. L-Proline:NADP+ 5-oxidoreductase (rxn00931_c0), EC 1.5.1.2
   2 H+ + NADPH + 1-Pyrroline-5-carboxylate -> NADP + L-Proline  (cytosol)
   Genes: CP102277_1_2298

7. trans-4-Hydroxy-L-proline:NAD+ 5-oxidoreductase (rxn02356_c0), EC 1.5.1.2
   NAD + trans-4-Hydroxy-L-proline -> 2 H+ + NADH + 3-Hydroxy-L-1-pyrroline-5-carboxylate  (cytosol)
   Genes: CP102277_1_2298

8. trans-4-Hydroxy-L-proline:NADP+ 5-oxidoreductase (rxn02358_c0), EC 1.5.1.2
   NADP + trans-4-Hydroxy-L-proline -> 2 H+ + NADPH + 3-Hydroxy-L-1-pyrroline-5-carboxylate  (cytosol)
   Genes: CP102277_1_2298

9. (S)-4-Amino-5-oxopentanoate:NADP+ 5-oxidoreductase (rxn02990_c0), EC 1.2.1.41
   NADPH + L-Glutamyl 1-phosphate -> Phosphate + NADP + L-Glutamate1-semialdehyde  (cytosol)
   Genes: CP102277_1_2083

Genes: CP102277_1_2084, CP102277_1_2298, CP102277_1_2083